Pathway: Biosynthesis of nucleotide sugars - Prochlorococcus marinus MIT 9215
KEGG pathway pmh01250
Organism: Prochlorococcus marinus MIT 9215 (Prokaryotes > Bacteria > Cyanobacteriota > Prochlorococcus)
Derived from the reference map by orthology, which does not show that the pathway is active here.
Class: Pathway map

UDP-MurNAc biosynthesis, Fru-6P => UDP-MurNAc (module M00995, complete in this genome)
(1) D-Fructose 6-phosphate => D-Glucosamine 6-phosphate. L-Glutamine + D-Fructose 6-phosphate <=> L-Glutamate + D-Glucosamine 6-phosphate (R00768, EC 2.6.1.16). Catalysed by glutamine---fructose-6-phosphate transaminase (isomerizing): glmS (P9215_18801).
(2) D-Glucosamine 6-phosphate => alpha-D-Glucosamine 1-phosphate. alpha-D-Glucosamine 1-phosphate <=> D-Glucosamine 6-phosphate (R02060, EC 5.4.2.10). Catalysed by phosphoglucosamine mutase: P9215_02641.
(3) alpha-D-Glucosamine 1-phosphate => N-Acetyl-alpha-D-glucosamine 1-phosphate. Acetyl-CoA + alpha-D-Glucosamine 1-phosphate <=> CoA + N-Acetyl-alpha-D-glucosamine 1-phosphate (R05332, EC 2.3.1.157). Catalysed by bifunctional UDP-N-acetylglucosamine pyrophosphorylase / glucosamine-1-phosphate N-acetyltransferase: glmU (P9215_06931).
(4) N-Acetyl-alpha-D-glucosamine 1-phosphate => UDP-N-acetyl-alpha-D-glucosamine. UTP + N-Acetyl-alpha-D-glucosamine 1-phosphate <=> Diphosphate + UDP-N-acetyl-alpha-D-glucosamine (R00416, EC 2.7.7.23). Catalysed by bifunctional UDP-N-acetylglucosamine pyrophosphorylase / glucosamine-1-phosphate N-acetyltransferase: glmU.
(5) UDP-N-acetyl-alpha-D-glucosamine => UDP-N-acetyl-3-(1-carboxyvinyl)-D-glucosamine. Phosphoenolpyruvate + UDP-N-acetyl-alpha-D-glucosamine <=> UDP-N-acetyl-3-(1-carboxyvinyl)-D-glucosamine + Orthophosphate (R00660, EC 2.5.1.7). Catalysed by UDP-N-acetylglucosamine 1-carboxyvinyltransferase: murA (P9215_00391), murA (P9215_15281).
(6) UDP-N-acetyl-3-(1-carboxyvinyl)-D-glucosamine => UDP-N-acetylmuramate. UDP-N-acetylmuramate + NAD+ <=> UDP-N-acetyl-3-(1-carboxyvinyl)-D-glucosamine + NADH + H+ (R03191, EC 1.3.1.98). Catalysed by UDP-N-acetylmuramate dehydrogenase: murB (P9215_00201). Alternatively: UDP-N-acetylmuramate + NADP+ <=> UDP-N-acetyl-3-(1-carboxyvinyl)-D-glucosamine + NADPH + H+ (R03192, EC 1.3.1.98). Catalysed by UDP-N-acetylmuramate dehydrogenase: murB.

dTDP-L-Rha biosynthesis, Glc-1P => dTDP-L-Rha (module M00793, complete in this genome)
(1) D-Glucose 1-phosphate => dTDP-glucose. dTTP + D-Glucose 1-phosphate <=> Diphosphate + dTDP-glucose (R02328, EC 2.7.7.24). Catalysed by glucose-1-phosphate thymidylyltransferase: P9215_14411.
(2) dTDP-glucose => dTDP-4-oxo-6-deoxy-D-glucose. dTDP-glucose <=> dTDP-4-oxo-6-deoxy-D-glucose + H2O (R06513, EC 4.2.1.46). Catalysed by dTDP-glucose 4,6-dehydratase: rfbB (P9215_14531).
(3) dTDP-4-oxo-6-deoxy-D-glucose <=> dTDP-4-dehydro-beta-L-rhamnose (R06514, EC 5.1.3.13). Catalysed by dTDP-4-dehydrorhamnose 3,5-epimerase: P9215_14421, rfbC (P9215_14511).
(4) dTDP-4-dehydro-beta-L-rhamnose => dTDP-L-rhamnose. dTDP-L-rhamnose + NADP+ <=> dTDP-4-dehydro-beta-L-rhamnose + NADPH + H+ (R02777, EC 1.1.1.133). Catalysed by dTDP-4-dehydrorhamnose reductase: rfbD (P9215_14521).

UDP-Glc biosynthesis, Glc => UDP-Glc (module M00549, complete in this genome)
(1) alpha-D-Glucose => alpha-D-Glucose 6-phosphate. ATP + alpha-D-Glucose <=> ADP + alpha-D-Glucose 6-phosphate (R01786, EC 2.7.1.2). Catalysed by glucokinase: glk (P9215_06781).
(2) alpha-D-Glucose 6-phosphate => D-Glucose 1-phosphate. D-Glucose 1-phosphate <=> alpha-D-Glucose 6-phosphate (R00959, EC 5.4.2.2). Catalysed by phosphoglucomutase: pgm (P9215_00891).
(3) D-Glucose 1-phosphate => UDP-glucose. UTP + D-Glucose 1-phosphate <=> Diphosphate + UDP-glucose (R00289, EC 2.7.7.9). Catalysed by UTP---glucose-1-phosphate uridylyltransferase: gcd1 (P9215_01691).

GDP-D-Rha biosynthesis, GDP-Man => GDP-D-Rha (module M01018, complete in this genome)
(1) GDP-mannose => GDP-4-dehydro-6-deoxy-D-mannose. GDP-mannose <=> GDP-4-dehydro-6-deoxy-D-mannose + H2O (R00888, EC 4.2.1.47). Catalysed by GDPmannose 4,6-dehydratase: gmd (P9215_14141).
(2) GDP-4-dehydro-6-deoxy-D-mannose => GDP-6-deoxy-D-mannose. GDP-6-deoxy-D-mannose + NAD+ <=> GDP-4-dehydro-6-deoxy-D-mannose + NADH + H+ (R03397, EC 1.1.1.281). Catalysed by GDP-4-dehydro-6-deoxy-D-mannose reductase: P9215_14361. Alternatively: GDP-6-deoxy-D-mannose + NADP+ <=> GDP-4-dehydro-6-deoxy-D-mannose + NADPH + H+ (R03399, EC 1.1.1.281). Catalysed by GDP-4-dehydro-6-deoxy-D-mannose reductase: P9215_14361.

UDP-GlcA/GalA biosynthesis, UDP-Glc => UDP-GlcA => UDP-GalA (module M00999, complete in this genome)
(1) UDP-glucose => UDP-glucuronate. UDP-glucose + H2O + 2 NAD+ <=> UDP-glucuronate + 2 NADH + 2 H+ (R00286, EC 1.1.1.22). Catalysed by UDPglucose 6-dehydrogenase: ugd (P9215_14111).
(2) UDP-glucuronate <=> UDP-D-galacturonate (R01385, EC 5.1.3.6). Catalysed by UDP-glucuronate 4-epimerase: wcaG (P9215_14701).

GDP-DDmanHep biosynthesis, sedoheptulose-7P => GDP-DDmanHep (module M01028, partly present)
(1) Sedoheptulose 7-phosphate => D-glycero-alpha-D-manno-Heptose 7-phosphate. Reaction R09769. No gene is listed for this step.
(2) D-glycero-alpha-D-manno-Heptose 7-phosphate => D-glycero-alpha-D-manno-Heptose 1,7-bisphosphate. D-glycero-alpha-D-manno-Heptose 7-phosphate + ATP <=> D-glycero-alpha-D-manno-Heptose 1,7-bisphosphate + ADP (R09770, EC 2.7.1.168). Catalysed by D-glycero-alpha-D-manno-heptose-7-phosphate kinase: P9215_14351.
(3) D-glycero-alpha-D-manno-Heptose 1,7-bisphosphate => D-glycero-alpha-D-manno-Heptose 1-phosphate. D-glycero-alpha-D-manno-Heptose 1,7-bisphosphate + H2O <=> D-glycero-alpha-D-manno-Heptose 1-phosphate + Orthophosphate (R09771, EC 3.1.3.83). Catalysed by D-glycero-D-manno-heptose 1,7-bisphosphate phosphatase: P9215_14331.
(4) D-glycero-alpha-D-manno-Heptose 1-phosphate => GDP-D-glycero-alpha-D-manno-heptose. D-glycero-alpha-D-manno-Heptose 1-phosphate + GTP <=> GDP-D-glycero-alpha-D-manno-heptose + Diphosphate (R09772, EC 2.7.7.71). Catalysed by D-glycero-alpha-D-manno-heptose 1-phosphate guanylyltransferase: P9215_14341.

UDP-GalNAcA biosynthesis, UDP-GlcNAc => UDP-GalNAcA (module M01036, partly present)
(1) UDP-N-acetyl-alpha-D-glucosamine => UDP-N-acetyl-2-amino-2-deoxy-D-glucuronate. UDP-N-acetyl-alpha-D-glucosamine + 2 NAD+ + H2O <=> UDP-N-acetyl-2-amino-2-deoxy-D-glucuronate + 2 NADH + 2 H+ (R00421, EC 1.1.1.136). Catalysed by UDP-N-acetyl-D-glucosamine/UDP-N-acetyl-D-galactosamine dehydrogenase: wecC (P9215_14691).
(2) UDP-N-acetyl-2-amino-2-deoxy-D-glucuronate <=> UDP-N-acetyl-D-galactosaminuronic acid. Reaction R08706. No gene is listed for this step.
(3) From the substrate of step 1: UDP-N-acetyl-alpha-D-glucosamine <=> UDP-N-acetyl-D-galactosamine. Reaction R00418. No gene is listed for this step.
(4) UDP-N-acetyl-D-galactosamine => UDP-N-acetyl-D-galactosaminuronic acid. UDP-N-acetyl-D-galactosamine + 2 NAD+ + H2O <=> UDP-N-acetyl-D-galactosaminuronic acid + 2 NADH + 2 H+ (R06894, EC 1.1.1.-). Catalysed by UDP-N-acetyl-D-glucosamine/UDP-N-acetyl-D-galactosamine dehydrogenase: wecC.

Further reactions
- D-glycero-beta-D-manno-Heptose 1,7-bisphosphate => D-glycero-beta-D-manno-Heptose 1-phosphate. D-glycero-beta-D-manno-Heptose 1,7-bisphosphate + H2O <=> D-glycero-beta-D-manno-Heptose 1-phosphate + Orthophosphate (R05647, EC 3.1.3.82). Catalysed by D-glycero-D-manno-heptose 1,7-bisphosphate phosphatase: P9215_14331.
- D-Mannose 1-phosphate => GDP-mannose. GTP + D-Mannose 1-phosphate <=> Diphosphate + GDP-mannose (R00885, EC 2.7.7.13). Catalysed by mannose-1-phosphate guanylyltransferase: manC (P9215_14171).
- UDP-glucuronate => UDP-D-xylose. UDP-glucuronate <=> UDP-D-xylose + CO2 (R01384, EC 4.1.1.35). Catalysed by UDP-glucuronate decarboxylase: wcaG (P9215_14121).
- GDP-4-dehydro-6-deoxy-D-mannose => GDP-L-fucose. GDP-L-fucose + NADP+ <=> GDP-4-dehydro-6-deoxy-D-mannose + NADPH + H+ (R05692, EC 1.1.1.271). Catalysed by GDP-L-fucose synthase: wcaG (P9215_14311).
- UDP-glucose <=> UDP-alpha-D-galactose (R00291, EC 5.1.3.2). Catalysed by UDP-glucose 4-epimerase: galE (P9215_14131), P9215_14391.
- D-Glucose 1-phosphate => ADP-glucose. ATP + D-Glucose 1-phosphate <=> Diphosphate + ADP-glucose (R00948, EC 2.7.7.27). Catalysed by glucose-1-phosphate adenylyltransferase: glgC (P9215_08631).
- alpha-D-Glucose 6-phosphate <=> D-Fructose 6-phosphate (R13199, EC 5.3.1.9). Catalysed by glucose-6-phosphate isomerase: pgi (P9215_10021).
- UDP-glucose => UDP-6-sulfoquinovose. UDP-glucose + Sulfite <=> UDP-6-sulfoquinovose + H2O (R05775, EC 3.13.1.1). Catalysed by UDP-sulfoquinovose synthase: sqdB (P9215_19381).
- D-Fructose => D-Fructose 6-phosphate. ATP + D-Fructose <=> ADP + D-Fructose 6-phosphate (R00760, EC 2.7.1.4). Catalysed by fructokinase: rbsK (P9215_19011).

Modules complete in this genome
- UDP-Glc biosynthesis, Glc => UDP-Glc (M00549)
- dTDP-L-Rha biosynthesis, Glc-1P => dTDP-L-Rha (M00793)
- UDP-GlcNAc biosynthesis, prokaryotes, Fru-6P => UDP-GlcNAc (M00909)
- UDP-MurNAc biosynthesis, Fru-6P => UDP-MurNAc (M00995)
- GDP-L-Fuc biosynthesis, GDP-Man => GDP-L-Fuc (M01016)
- UDP-GlcA/GalA biosynthesis, UDP-Glc => UDP-GlcA => UDP-GalA (M00999)
- GDP-D-Rha biosynthesis, GDP-Man => GDP-D-Rha (M01018)
